1776.13 (emmamglass/ProbioticsAndWomensHealth): Inositol phosphate metabolism
Organism: Mycolicibacterium flavescens
3 reactions and 6 genes.
The model file names no subsystems; reactions are grouped by the subsystem or pathway that their identifiers have in BiGG, VMH, KEGG or MetaCyc, so a group may be only a fragment of its pathway.
Gene identifiers with a prefix, such as phl:KKY_277, appear to be sequence matches in KEGG and can belong to other species.

1. D-Chiro-Inositol:Nad+ Oxidoreductase, EC 1.1.1.18, 1.1.1.369
   (+)-chiro-inositol + NAD <-> (2R,3R,4S,5S,6R)-2,3,4,5,6-pentahydroxycyclohexanone + NADH + H+  (cytosol)
   Genes: phl:KKY_277 or nou:Natoc_3383 or labr:CHH27_23785

2. 1D-myo-Inositol 1-phosphate phosphohydrolase, EC 3.1.3.25
   Inositol 1-phosphate + H2O -> Phosphate + L-Inositol  (cytosol)
   Genes: mphl:MPHLCCUG_02806 or msa:Mycsm_02600 or pru:PRU_1146

3. 1D-myo-Inositol 4-phosphate phosphohydrolase, EC 3.1.3.25
   Inositol 4-phosphate + H2O -> Phosphate + L-Inositol  (cytosol)
   Genes: mphl:MPHLCCUG_02806 or msa:Mycsm_02600 or pru:PRU_1146

Genes: phl:KKY_277, nou:Natoc_3383, labr:CHH27_23785, mphl:MPHLCCUG_02806, msa:Mycsm_02600, pru:PRU_1146